Transport in Gardnerella vaginalis
Subsystem of 2702.101 (emmamglass/bacterialvaginosis_interactions), a genome-scale metabolic model of Gardnerella vaginalis. It holds 69 reactions.
The model file names no subsystems; reactions are grouped by the subsystem or pathway that their identifiers have in BiGG, VMH, KEGG or MetaCyc, so a group may be only a fragment of its pathway.

- Dihydropteroate [extracellular] <-> Dihydropteroate [cytosol]. Dihydropteroate mitochondrial transport via diffusion, no gene assigned.
- fructoselysine [extracellular] <-> fructoselysine [cytosol]. fructoselysine transporter via diffusion (extracellular), no gene assigned.
- Tetrathionate [extracellular] + methymenaquinol 7 [extracellular] <-> methylmenaquinone 7 [cytosol] + 2 H2S2O3 [cytosol]. Tetrathionate Reductase, no gene assigned.
- Trithionate [extracellular] + Ubiquinol-8 [extracellular] <-> Ubiquinone-8 [cytosol] + Sulfite [cytosol] + H2S2O3 [cytosol]. Trithionate Reductase, no gene assigned.
- methymenaquinol 7 [extracellular] + 2 Co3+ [extracellular] <-> 2 H+ [cytosol] + 2 Co2+ [cytosol] + methylmenaquinone 7 [cytosol]. Co(III) Reductase: S. oneidensis, no gene assigned.
- Co2+ [extracellular] <-> Co2+ [cytosol]. cobalt (Co+2) transport via diffusion (extracellular to periplasm), no gene assigned.
- 2 fe3 [extracellular] + methymenaquinol 7 [extracellular] <-> 2 H+ [cytosol] + 2 Fe2+ [cytosol] + methylmenaquinone 7 [cytosol]. Fe (III) Reductase (methylmenaquinone 7: 2H per 2 e-), no gene assigned.
- Oxaloacetate [extracellular] + H+ [extracellular] + Citrate [extracellular] <-> Citrate [cytosol] + Oxaloacetate [cytosol] + H+ [cytosol]. JM_Cre_733, no gene assigned.
- Oxaloacetate [extracellular] + Citrate [extracellular] <-> Oxaloacetate [cytosol] + Citrate [cytosol]. Dicarboxylate/tricarboxylate carrier (oaa:cit), no gene assigned.
- dAMP [extracellular] <-> dAMP [cytosol]. dAMP transport via diffusion (extracellular to periplasm), no gene assigned.
- FADH2 [extracellular] <-> FADH2 [cytosol]. Intracellular_FADH2_transport, no gene assigned.
- Canavanine [extracellular] <-> Canavanine [cytosol]. -, no gene assigned.
- L-ala-L-leu [extracellular] <-> L-ala-L-leu [cytosol]. Dipeptide transport (ala-leu), no gene assigned.
- L-Cystine [extracellular] + H2O [extracellular] + ATP [cytosol] -> L-Cystine [cytosol] + ADP [cytosol] + Phosphate [cytosol] + H+ [cytosol]. L-cystine transport via ABC system (EC 3.A.1.3.-), no gene assigned.
- Malonyl-CoA [extracellular] <-> Malonyl-CoA [cytosol]. -, no gene assigned.
- 2 Na+ [extracellular] + Sulfate [extracellular] <-> 2 Na+ [cytosol] + Sulfate [cytosol]. sulfate transport via sodium symport, no gene assigned.
- L-met-L-ala [extracellular] <-> L-met-L-ala [cytosol]. Dipeptide transport (met-ala), no gene assigned.
- L-alanine-D-glutamate-meso-2,6-diaminoheptanedioate-D-alanine [extracellular] <-> L-alanine-D-glutamate-meso-2,6-diaminoheptanedioate-D-alanine [cytosol]. LalaDgluMdapDala (pentapeptide) transport via diffusion (extracellular to periplasm), no gene assigned.
- Ala-Ala [extracellular] <-> Ala-Ala [cytosol]. Trans-Rxnbwi-115486.Ce.Maizeexp.D-Ala-D-Ala_D-Ala-D-Ala, no gene assigned.
- Selenite [extracellular] + H2O [extracellular] + ATP [cytosol] <-> ADP [cytosol] + Phosphate [cytosol] + H+ [cytosol] + Selenite [cytosol]. TRANS-RXN0-479.cp, no gene assigned.
- Acetyl-ACP [extracellular] <-> Acetyl-ACP [cytosol]. Acyl-[acyl-carrier-protein] transporter, mitochondrial, no gene assigned.
- H+ [extracellular] + 5-10-Methylenetetrahydrofolate [extracellular] <-> H+ [cytosol] + 5-10-Methylenetetrahydrofolate [cytosol]. 5,10-Methylenetetrahydrofolate uptake carrier, no gene assigned.
- hexadecanoyl-acp [extracellular] <-> hexadecanoyl-acp [cytosol]. Acyl-[acyl-carrier-protein] transporter, mitochondrial, no gene assigned.
- Sphinganine 1-phosphate [extracellular] <-> Sphinganine 1-phosphate [cytosol]. sphinganine 1-phosphate endoplasmic reticular transport, no gene assigned.
- TPP [extracellular] <-> TPP [cytosol]. Thiamine Diphosphate Transport (Plastidial Membrane), no gene assigned.
- 2 Cl- [extracellular] + H+ [extracellular] <-> H+ [cytosol] + 2 Cl- [cytosol]. Chloride/Proton Antiport, no gene assigned.
- UDP-N-acetylglucosamine [extracellular] <-> UDP-N-acetylglucosamine [cytosol]. Trans-Rxnbwi-115630.Ce.Maizeexp.Udp-N-Acetyl-D-Glucosamine_Udp-N-Acetyl-D-Glucosamine, no gene assigned.
- 2 H+ [extracellular] + Mg [extracellular] <-> 2 H+ [cytosol] + Mg [cytosol]. magnesium (Mg+2) transport in/out via proton antiport (periplasm), no gene assigned.
- L-ala-L-gln [extracellular] <-> L-ala-L-gln [cytosol]. Dipeptide transport (ala-gln), no gene assigned.
- Mn2+ [extracellular] + H+ [extracellular] <-> Mn2+ [cytosol] + H+ [cytosol]. manganese transport in via proton symport (EC 2.A.55.-.-), no gene assigned.
- Dethiobiotin [extracellular] <-> Dethiobiotin [cytosol]. Transport of dethiobiotin, mitochondrial, no gene assigned.
- Catechol [extracellular] <-> Catechol [cytosol]. catechol transport via diffusion ( periplasm), no gene assigned.
- 6-hydroxymethyl dihydropterin [extracellular] <-> 6-hydroxymethyl dihydropterin [cytosol]. hydroxymethyldihydropterin transport, no gene assigned.
- O2 [extracellular] <-> O2 [cytosol]. Trans-Rxnavi-26568.Ce, no gene assigned.
- Selenocysteine [extracellular] <-> Selenocysteine [cytosol]. TRANS-RXN0-480.cp, no gene assigned.
- tetracosanoate [extracellular] <-> tetracosanoate [cytosol]. fatty acid peroxisomal transport, no gene assigned.
- Farnesylfarnesylgeraniol [extracellular] <-> Farnesylfarnesylgeraniol [cytosol]. all-trans-Octaprenyl diphosphate, no gene assigned.
- Ca2+ [extracellular] + H+ [extracellular] <-> Ca2+ [cytosol] + H+ [cytosol]. calcium transport in/out via proton antiporter (EC 2.A.19.-.-), no gene assigned.
- L-Prolinylglycine [extracellular] <-> L-Prolinylglycine [cytosol]. L-Prolinylglycine transport via diffusion (extracellular to periplasm), no gene assigned.
- Cellotetraose [extracellular] + H2O [extracellular] + ATP [cytosol] -> ADP [cytosol] + Phosphate [cytosol] + H+ [cytosol] + Cellotetraose [cytosol]. ATP phosphohydrolase (disaccharide-importing) (EC 3.6.3.18), no gene assigned.
- Farnesyldiphosphate [extracellular] <-> Farnesyldiphosphate [cytosol]. farnesyl diphosphate transport (mitochondrial), no gene assigned.
- Tetradecenoyl-CoA [extracellular] + H2O [extracellular] + ATP [cytosol] <-> ADP [cytosol] + Phosphate [cytosol] + H+ [cytosol] + Tetradecenoyl-CoA [cytosol]. fatty acid peroxisomal transport via ABC system, no gene assigned.
- L-ala-L-his [extracellular] <-> L-ala-L-his [cytosol]. Dipeptide transport (ala-his), no gene assigned.
- 3MOP [extracellular] <-> 3MOP [cytosol]. 3-Methyl-2-oxopentanoate transport, diffusion, mitochondrial, no gene assigned.
- Selenate [extracellular] + H2O [extracellular] + ATP [cytosol] <-> ADP [cytosol] + Phosphate [cytosol] + H+ [cytosol] + Selenate [cytosol]. TRANS-RXN0-478.cp, no gene assigned.
- 3-Methyl-2-oxobutanoate [extracellular] <-> 3-Methyl-2-oxobutanoate [cytosol]. rxn11316, no gene assigned.
- Quinolinate [extracellular] <-> Quinolinate [cytosol]. Quinolinate reversible mitochondrial transport, no gene assigned.
- 3-Oxalomalate [extracellular] + 3 H+ [extracellular] <-> 3 H+ [cytosol] + 3-Oxalomalate [cytosol]. 3-Oxalomalate transport via proton symport, no gene assigned.
- Supraene [extracellular] <-> Supraene [cytosol]. squalene endoplamic reticular transport, no gene assigned.
- H+ [extracellular] + L-Valine [extracellular] <-> H+ [cytosol] + L-Valine [cytosol]. Trans-Rxnbwi-115637.Ce.Maizeexp.Val_Val, no gene assigned.
- D-Glucose [extracellular] + Phosphoenolpyruvate [cytosol] -> Pyruvate [cytosol] + D-glucose-6-phosphate [cytosol]. D-Glucose Transport Via Pep:Pyr Pts, no gene assigned.
- 2 L-Alanine [extracellular] + 2 H+ [extracellular] <-> 2 L-Alanine [cytosol] + 2 H+ [cytosol]. Cotransport of L-alanine and H+, no gene assigned.
- 2 H+ [extracellular] + 2 L-Cysteine [extracellular] <-> 2 H+ [cytosol] + 2 L-Cysteine [cytosol]. Cotransport of L-cysteine and H+, no gene assigned.
- L-Glutamate [extracellular] + L-Aspartate [extracellular] <-> L-Glutamate [cytosol] + L-Aspartate [cytosol]. aspartate-glutamate peroxisomal shuttle, no gene assigned.
- L-Glutamate [extracellular] + L-Proline [extracellular] <-> L-Glutamate [cytosol] + L-Proline [cytosol]. -, no gene assigned.
- L-Lysine [extracellular] + H+ [extracellular] <-> L-Lysine [cytosol] + H+ [cytosol]. L-Lysine Transport Out Via Proton Antiport Reversible, no gene assigned.
- O2 [extracellular] + 4 H+ [extracellular] + 4 Fe2+ [extracellular] <-> 4 fe3 [cytosol] + 2 H2O [cytosol]. Ferric Iron Updtake (Oxidizing), Plasma Membrane, no gene assigned.
- 2 L-Serine [extracellular] + 2 H+ [extracellular] <-> 2 L-Serine [cytosol] + 2 H+ [cytosol]. Cotransport of L-serine and H+, no gene assigned.
- 2 L-Methionine [extracellular] + 2 H+ [extracellular] <-> 2 L-Methionine [cytosol] + 2 H+ [cytosol]. Cotransport of L-methionine and H+, no gene assigned.
- H2O [extracellular] + ATP [cytosol] + L-Tyrosine [extracellular] -> ADP [cytosol] + Phosphate [cytosol] + H+ [cytosol] + L-Tyrosine [cytosol]. ATP phosphohydrolase (polar-amino-acid-importing) (EC 3.6.3.21), no gene assigned.
- H+ [extracellular] + L-Asparagine [extracellular] <-> H+ [cytosol] + L-Asparagine [cytosol]. Trans-Rxnbwi-115637.Ce.Maizeexp.Asn_Asn, no gene assigned.
- 2 L-Phenylalanine [extracellular] + 2 H+ [extracellular] <-> 2 L-Phenylalanine [cytosol] + 2 H+ [cytosol]. Cotransport of L-phenylalanine and H+, no gene assigned.
- H2O [extracellular] + ATP [cytosol] + L-Tryptophan [extracellular] -> ADP [cytosol] + Phosphate [cytosol] + L-Tryptophan [cytosol] + H+ [cytosol]. Nonpolar-Amino-Acid-Transporting Atpase (EC 3.6.3.22), no gene assigned.
- H+ [extracellular] + L-Isoleucine [extracellular] <-> H+ [cytosol] + L-Isoleucine [cytosol]. Trans-Rxnbwi-115637.Ce.Maizeexp.Ile_Ile, no gene assigned.
- 2 H+ [extracellular] + 2 L-Leucine [extracellular] <-> 2 H+ [cytosol] + 2 L-Leucine [cytosol]. Cotransport of L-leucine and H+, no gene assigned.
- 2 H+ [extracellular] + 2 L-Histidine [extracellular] <-> 2 H+ [cytosol] + 2 L-Histidine [cytosol]. Cotransport of L-histidine and H+, no gene assigned.
- L-Arginine [extracellular] + L-Glutamine [extracellular] <-> L-Arginine [cytosol] + L-Glutamine [cytosol]. sodium independent glutamine/arginine exchange, no gene assigned.
- L-Threonine [extracellular] + H2O [extracellular] + ATP [cytosol] -> ADP [cytosol] + Phosphate [cytosol] + H+ [cytosol] + L-Threonine [cytosol]. Atp Phosphohydrolase (Polar-Amino-Acid-Importing) (EC 3.6.3.21), no gene assigned.
- 2 Glycine [extracellular] + 2 H+ [extracellular] <-> 2 Glycine [cytosol] + 2 H+ [cytosol]. Cotransport of L-glycine and H+, no gene assigned.